One subsystem of SRR9274838.asm1 (Gibbons-Lab/2021_microbiome_course_data), a genome-scale metabolic model of an organism or community that the file does not name: 6 reactions and 4 genes.
The model file names no subsystems; reactions are grouped by the subsystem or pathway that their identifiers have in BiGG, VMH, KEGG or MetaCyc, so a group may be only a fragment of its pathway.

- 2-C-methyl-D-erythritol 2,4-cyclodiphosphate + 2 Reduced ferredoxin -> 2 Oxidized ferredoxin + H2O + Hmbpp c in the cytosol. HMEDS, encoded by k141_80_16.
- 2 H+ + Hmbpp c + NADH -> H2O + Isopentenyl diphosphate + NAD+ in the cytosol. HMEDR, encoded by k141_150_253.
- Farnesyl diphosphate + 7 Isopentenyl diphosphate -> All trans Decaprenyl diphosphate + 7 Diphosphate in the cytosol. Decaprenyl synthase (EC 2.5.1.91), encoded by k141_280_278 or k141_69_30. Rhea 27802, 27803; KEGG R09249; MetaNetX MNXR97778.
- All trans Decaprenyl diphosphate + Isopentenyl diphosphate + H+ -> Diphosphate + Undecaprenyl diphosphate in the cytosol. Undecaprenyl-diphosphate synthase, encoded by k141_280_278. MetaNetX MNXR105052.
- Geranylgeranyl diphosphate + 7 Isopentenyl diphosphate + H+ -> 7 Diphosphate + Undecaprenyl diphosphate in the cytosol. IPDPUDCT, encoded by k141_280_278.
- 2-C-methyl-D-erythritol 2,4-cyclodiphosphate + H+ -> 1-hydroxy-2-methyl-2-(E)-butenyl 4-diphosphate + H2O in the cytosol. 2C-methyl-D-erythritol 2,4 cyclodiphosphate dehydratase, encoded by k141_80_16. MetaNetX MNXR101447.

Subsystem: Polyprenyl Metabolism